Pathway: Biosynthesis of secondary metabolites - Ochrobactrum sp. MT180101 (part 3 of 3)
KEGG pathway ocr01110
Organism: Ochrobactrum sp. MT180101 (Prokaryotes > Bacteria > Alphaproteobacteria > Ochrobactrum)
Derived from the reference map by orthology, which does not show that the pathway is active here.

[Further reactions]
  Phosphatidyl-N-dimethylethanolamine <=> Phosphatidylcholine. S-Adenosyl-L-methionine + Phosphatidyl-N-dimethylethanolamine <=> S-Adenosyl-L-homocysteine + Phosphatidylcholine (R01320, EC 2.1.1.71). Catalysed by phosphatidylethanolamine/phosphatidyl-N-methylethanolamine N-methyltransferase: HGK82_12045.
  ADP <=> ATP. ATP + NDP <=> ADP + Nucleoside triphosphate (R00331, EC 2.7.4.6). Catalysed by nucleoside-diphosphate kinase: ndk (HGK82_03140).
  L-Glutamate 5-semialdehyde <=> L-Glutamyl 5-phosphate. L-Glutamate 5-semialdehyde + Orthophosphate + NADP+ <=> L-Glutamyl 5-phosphate + NADPH + H+ (R03313, EC 1.2.1.41). Catalysed by glutamate-5-semialdehyde dehydrogenase: HGK82_10765.
  N-Acetyl-L-glutamate 5-semialdehyde <=> N-Acetyl-L-glutamate 5-phosphate. N-Acetyl-L-glutamate 5-semialdehyde + Orthophosphate + NADP+ <=> N-Acetyl-L-glutamate 5-phosphate + NADPH + H+ (R03443, EC 1.2.1.38). Catalysed by N-acetyl-gamma-glutamyl-phosphate reductase: argC (HGK82_03700).
  L-Ornithine <=> Putrescine. L-Ornithine <=> Putrescine + CO2 (R00670, EC 4.1.1.17). Catalysed by ornithine decarboxylase: HGK82_14405.
  L-Ornithine <=> L-Proline. L-Ornithine <=> L-Proline + Ammonia (R00671, EC 4.3.1.12). Catalysed by ornithine cyclodeaminase: HGK82_08680.
  sn-Glycerol 3-phosphate <=> Glycerone phosphate. sn-Glycerol 3-phosphate + NAD+ <=> Glycerone phosphate + NADH + H+ (R00842, EC 1.1.1.94). Catalysed by glycerol-3-phosphate dehydrogenase (NAD(P)+): HGK82_11215.
  sn-Glycerol 3-phosphate <=> Glycerone phosphate. sn-Glycerol 3-phosphate + NADP+ <=> Glycerone phosphate + NADPH + H+ (R00844, EC 1.1.1.94). Catalysed by glycerol-3-phosphate dehydrogenase (NAD(P)+): HGK82_11215.
  sn-Glycerol 3-phosphate <=> Glycerone phosphate. sn-Glycerol 3-phosphate + FAD <=> Glycerone phosphate + FADH2 (R00848, EC 1.1.5.3). Catalysed by glycerol-3-phosphate dehydrogenase: glpD (HGK82_00395), HGK82_03825, HGK82_17690, HGK82_18510.
  sn-Glycerol 3-phosphate <=> 1-Acyl-sn-glycerol 3-phosphate. Acyl phosphate + sn-Glycerol 3-phosphate <=> 1-Acyl-sn-glycerol 3-phosphate + Orthophosphate (R12241, EC 2.3.1.275). Catalysed by acyl phosphate:glycerol-3-phosphate acyltransferase: plsY (HGK82_20835).
  D-Ribulose 5-phosphate <=> D-Xylulose 5-phosphate (R01529, EC 5.1.3.1). Catalysed by ribulose-phosphate 3-epimerase: HGK82_04255.
  2-Polyprenyl-6-methoxyphenol <=> 2-Polyprenyl-6-methoxy-1,4-benzoquinone. 2-Polyprenyl-6-methoxyphenol + Oxygen <=> 2-Polyprenyl-6-methoxy-1,4-benzoquinone + H2O (R08773, EC 1.14.13.-). Catalysed by 2-octaprenyl-6-methoxyphenol hydroxylase: HGK82_11295, HGK82_20665.
  2-Polyprenyl-6-methoxy-1,4-benzoquinone <=> 2-Polyprenyl-3-methyl-6-methoxy-1,4-benzoquinone. 2-Polyprenyl-6-methoxy-1,4-benzoquinone + S-Adenosyl-L-methionine <=> 2-Polyprenyl-3-methyl-6-methoxy-1,4-benzoquinone + S-Adenosyl-L-homocysteine (R08774). Catalysed by demethylmenaquinone methyltransferase / 2-methoxy-6-polyprenyl-1,4-benzoquinol methylase: ubiE.
  D-Fructose 1,6-bisphosphate <=> Glycerone phosphate + D-Glyceraldehyde 3-phosphate (R01068, EC 4.1.2.13). Catalysed by fructose-bisphosphate aldolase, class I: HGK82_10190; fructose-bisphosphate aldolase, class II: HGK82_17615.
  D-Glyceraldehyde 3-phosphate <=> Glycerone phosphate (R01015, EC 5.3.1.1). Catalysed by triosephosphate isomerase (TIM): HGK82_05655.
  D-Glyceraldehyde 3-phosphate <=> 3-Phospho-D-glyceroyl phosphate. D-Glyceraldehyde 3-phosphate + Orthophosphate + NAD+ <=> 3-Phospho-D-glyceroyl phosphate + NADH + H+ (R01061, EC 1.2.1.12). Catalysed by glyceraldehyde 3-phosphate dehydrogenase (phosphorylating): gap (HGK82_06730), gap (HGK82_10170).
  D-Glyceraldehyde 3-phosphate + D-Fructose 6-phosphate <=> D-Erythrose 4-phosphate + D-Xylulose 5-phosphate. D-Fructose 6-phosphate + D-Glyceraldehyde 3-phosphate <=> D-Erythrose 4-phosphate + D-Xylulose 5-phosphate (R01067, EC 2.2.1.1). Catalysed by transketolase: tkt (HGK82_10165), HGK82_15730, HGK82_15735, tkt (HGK82_17605).
  D-Glyceraldehyde 3-phosphate + Sedoheptulose 7-phosphate <=> D-Xylulose 5-phosphate + D-Ribose 5-phosphate. Sedoheptulose 7-phosphate + D-Glyceraldehyde 3-phosphate <=> D-Ribose 5-phosphate + D-Xylulose 5-phosphate (R01641, EC 2.2.1.1). Catalysed by transketolase: tkt, HGK82_15730, HGK82_15735.
  D-Ribose 5-phosphate <=> 5-Phospho-alpha-D-ribose 1-diphosphate. ATP + D-Ribose 5-phosphate <=> AMP + 5-Phospho-alpha-D-ribose 1-diphosphate (R01049, EC 2.7.6.1). Catalysed by ribose-phosphate pyrophosphokinase: HGK82_08270.
  D-Ribose 5-phosphate <=> D-Ribulose 5-phosphate (R01056, EC 5.3.1.6). Catalysed by ribose 5-phosphate isomerase A: rpiA (HGK82_05450).
  D-Glyceraldehyde 3-phosphate + Sedoheptulose 7-phosphate <=> D-Erythrose 4-phosphate + D-Fructose 6-phosphate. Sedoheptulose 7-phosphate + D-Glyceraldehyde 3-phosphate <=> D-Erythrose 4-phosphate + D-Fructose 6-phosphate (R08575, EC 2.2.1.2). Catalysed by transaldolase: fsa (HGK82_10545).
  D-Fructose 6-phosphate <=> D-Fructose 1,6-bisphosphate. D-Fructose 1,6-bisphosphate + H2O <=> D-Fructose 6-phosphate + Orthophosphate (R00762, EC 3.1.3.11). Catalysed by fructose-1,6-bisphosphatase I: HGK82_17610; fructose-1,6-bisphosphatase II / sedoheptulose-1,7-bisphosphatase: glpX (HGK82_06320).
  L-2-Aminoadipate <=> 2-Oxoadipate. L-2-Aminoadipate + 2-Oxoglutarate <=> 2-Oxoadipate + L-Glutamate (R01939, EC 2.6.1.39). Catalysed by 2-aminoadipate transaminase: HGK82_16255.
  2-Oxoadipate <=> Glutaryl-CoA. 2-Oxoadipate + CoA + NAD+ <=> Glutaryl-CoA + CO2 + NADH + H+ (R01933, EC 1.2.1.-). Catalysed by dihydrolipoyl dehydrogenase: lpdA, HGK82_11390; 2-oxoglutarate dehydrogenase E2 component (dihydrolipoamide succinyltransferase): odhB.
  Glutaryl-CoA <=> Crotonoyl-CoA. Glutaryl-CoA + Electron-transferring flavoprotein <=> Crotonoyl-CoA + Reduced electron-transferring flavoprotein + CO2 (R02488, EC 1.3.8.6). Catalysed by glutaryl-CoA dehydrogenase: HGK82_05085.
  Indole <=> L-Tryptophan. L-Serine + Indole <=> L-Tryptophan + H2O (R00674, EC 4.2.1.20). Catalysed by tryptophan synthase alpha chain: HGK82_11925; tryptophan synthase beta chain: trpB.
  L-Arginine <=> Urea + L-Ornithine. L-Arginine + H2O <=> L-Ornithine + Urea (R00551, EC 3.5.3.1). Catalysed by arginase: rocF (HGK82_08685).
  L-Arginine <=> L-Citrulline. L-Arginine + H2O <=> L-Citrulline + Ammonia (R00552, EC 3.5.3.6). Catalysed by arginine deiminase: HGK82_16540.
  Agmatine <=> Putrescine. Agmatine + H2O <=> Putrescine + Urea (R01157, EC 3.5.3.11). Catalysed by agmatinase: speB (HGK82_03705).
  Agmatine <=> N-Carbamoylputrescine. Agmatine + H2O <=> N-Carbamoylputrescine + Ammonia (R01416, EC 3.5.3.12). Catalysed by agmatine deiminase: HGK82_10810.
  Propanoyl-CoA <=> (S)-Methylmalonyl-CoA. ATP + Propanoyl-CoA + HCO3- <=> ADP + Orthophosphate + (S)-Methylmalonyl-CoA (R01859, EC 6.4.1.3). Catalysed by propionyl-CoA carboxylase alpha subunit: HGK82_05895; propionyl-CoA carboxylase beta subunit: HGK82_05890.
  Prephenate <=> 3-(4-Hydroxyphenyl)pyruvate. Prephenate + NAD+ <=> 3-(4-Hydroxyphenyl)pyruvate + CO2 + NADH + H+ (R01728, EC 1.3.1.12). Catalysed by cyclohexadieny/prephenate dehydrogenase: HGK82_11120; prephenate dehydrogenase: HGK82_22495.
  Isocitrate <=> Oxalosuccinate. Isocitrate + NADP+ <=> Oxalosuccinate + NADPH + H+ (R01899, EC 1.1.1.42). Catalysed by isocitrate dehydrogenase: HGK82_05945.
  Oxalosuccinate <=> 2-Oxoglutarate. Oxalosuccinate <=> 2-Oxoglutarate + CO2 (R00268, EC 1.1.1.42). Catalysed by isocitrate dehydrogenase: HGK82_05945.
  (S)-Malate <=> Fumarate. (S)-Malate <=> Fumarate + H2O (R01082, EC 4.2.1.2). Catalysed by fumarate hydratase, class I: HGK82_04795; fumarate hydratase, class II: fumC (HGK82_18235).
  D-Glucose 1-phosphate <=> alpha-D-Glucose 6-phosphate (R00959, EC 5.4.2.2). Catalysed by phosphoglucomutase: HGK82_12725.
  alpha-D-Glucose 6-phosphate <=> beta-D-Glucose 6-phosphate (R02739, EC 5.3.1.9). Catalysed by glucose-6-phosphate isomerase: pgi (HGK82_01125).
  beta-D-Glucose 6-phosphate <=> D-Glucono-1,5-lactone 6-phosphate. beta-D-Glucose 6-phosphate + NADP+ <=> D-Glucono-1,5-lactone 6-phosphate + NADPH + H+ (R02736, EC 1.1.1.363, 1.1.1.49). Catalysed by glucose-6-phosphate 1-dehydrogenase: zwf (HGK82_22565).
  D-Glucono-1,5-lactone 6-phosphate <=> 6-Phospho-D-gluconate. D-Glucono-1,5-lactone 6-phosphate + H2O <=> 6-Phospho-D-gluconate (R02035, EC 3.1.1.31). Catalysed by 6-phosphogluconolactonase: pgl (HGK82_22570).
  6-Phospho-D-gluconate <=> D-Ribulose 5-phosphate. 6-Phospho-D-gluconate + NADP+ <=> D-Ribulose 5-phosphate + CO2 + NADPH + H+ (R01528, EC 1.1.1.44). Catalysed by 6-phosphogluconate dehydrogenase: gndA (HGK82_14345).
  6-Phospho-D-gluconate <=> D-Ribulose 5-phosphate. 6-Phospho-D-gluconate + NAD+ <=> D-Ribulose 5-phosphate + CO2 + NADH + H+ (R10221, EC 1.1.1.343). Catalysed by 6-phosphogluconate dehydrogenase: gndA.
  beta-D-Glucose 6-phosphate <=> D-Glucono-1,5-lactone 6-phosphate. beta-D-Glucose 6-phosphate + NAD+ <=> D-Glucono-1,5-lactone 6-phosphate + NADH + H+ (R10907, EC 1.1.1.363). Catalysed by glucose-6-phosphate 1-dehydrogenase: zwf.
  alpha-D-Glucose 6-phosphate <=> beta-D-Fructose 6-phosphate (R02740, EC 5.3.1.9). Catalysed by glucose-6-phosphate isomerase: pgi.
  alpha-D-Glucose 6-phosphate <=> D-Fructose 6-phosphate (R13199, EC 5.3.1.9). Catalysed by glucose-6-phosphate isomerase: pgi.
  D-Glucose 1-phosphate <=> D-Glucose 6-phosphate (R08639, EC 5.4.2.2). Catalysed by phosphoglucomutase: HGK82_12725.
  D-Glucose 6-phosphate <=> D-Glucose. ATP + D-Glucose <=> ADP + D-Glucose 6-phosphate (R00299, EC 2.7.1.2). Catalysed by glucokinase: HGK82_09380.
  D-Glucono-1,5-lactone <=> D-Gluconic acid. D-Glucono-1,5-lactone + H2O <=> D-Gluconic acid (R01519, EC 3.1.1.17). Catalysed by gluconolactonase: HGK82_22020.
  D-Gluconic acid <=> 6-Phospho-D-gluconate. ATP + D-Gluconic acid <=> ADP + 6-Phospho-D-gluconate (R01737, EC 2.7.1.12). Catalysed by gluconokinase: HGK82_21245.
  D-Glucose <=> D-Glucono-1,5-lactone. D-Glucose + Ubiquinone <=> D-Glucono-1,5-lactone + Ubiquinol (R06620, EC 1.1.5.2). Catalysed by quinoprotein glucose dehydrogenase: HGK82_00520.
  D-Glucose 6-phosphate <=> D-Fructose 6-phosphate (R00771, EC 5.3.1.9). Catalysed by glucose-6-phosphate isomerase: pgi.
  1D-myo-Inositol 3-phosphate <=> myo-Inositol. 1D-myo-Inositol 3-phosphate + H2O <=> myo-Inositol + Orthophosphate (R01187, EC 3.1.3.25). Catalysed by myo-inositol-1(or 4)-monophosphatase: HGK82_10085, HGK82_18340, HGK82_21675.
  myo-Inositol <=> 2,4,6/3,5-Pentahydroxycyclohexanone. myo-Inositol + NAD+ <=> 2,4,6/3,5-Pentahydroxycyclohexanone + NADH + H+ (R01183, EC 1.1.1.18). Catalysed by myo-inositol 2-dehydrogenase / D-chiro-inositol 1-dehydrogenase: iolG (HGK82_21640).
  L-Homoserine <=> O-Succinyl-L-homoserine. Succinyl-CoA + L-Homoserine <=> CoA + O-Succinyl-L-homoserine (R01777, EC 2.3.1.46). Catalysed by homoserine O-succinyltransferase/O-acetyltransferase: HGK82_19935.
  Succinate <=> Succinyl-CoA. ATP + Succinate + CoA <=> ADP + Orthophosphate + Succinyl-CoA (R00405, EC 6.2.1.5). Catalysed by succinyl-CoA synthetase alpha subunit: sucD (HGK82_11420); succinyl-CoA synthetase beta subunit: sucC (HGK82_11425).
  Succinate <=> Fumarate. Quinone + Succinate <=> Hydroquinone + Fumarate (R02164, EC 1.3.5.1). Catalysed by succinate dehydrogenase flavoprotein subunit: HGK82_11315; succinate dehydrogenase iron-sulfur subunit: HGK82_11310; succinate dehydrogenase cytochrome b subunit: sdhC (HGK82_11325); succinate dehydrogenase membrane anchor subunit: sdhD (HGK82_11320).
  Succinate <=> Succinyl-CoA. Succinyl-CoA + Acetate <=> Acetyl-CoA + Succinate (R10343, EC 2.8.3.18). Catalysed by succinyl-CoA:acetate CoA-transferase: HGK82_05180.
  L-Threonine <=> Glycine. L-Threonine <=> Glycine + Acetaldehyde (R00751, EC 4.1.2.48). Catalysed by threonine aldolase: HGK82_14570.
  L-Threonine <=> 2-Oxobutanoate. L-Threonine <=> 2-Oxobutanoate + Ammonia (R00996, EC 4.3.1.19). Catalysed by threonine dehydratase: ilvA, eutB.
  Fe-coproporphyrin III <=> Coproporphyrin III. Fe-coproporphyrin III + 2 H+ <=> Coproporphyrin III + Fe2+ (R11329, EC 4.99.1.9). Catalysed by protoporphyrin/coproporphyrin ferrochelatase: HGK82_14510.
  Aminofructose 6-phosphate <=> Iminoerythrose 4-phosphate. Aminofructose 6-phosphate + D-Ribose 5-phosphate <=> Iminoerythrose 4-phosphate + Sedoheptulose 7-phosphate (R06590, EC 2.2.1.1). Catalysed by transketolase: tkt, HGK82_15730, HGK82_15735.
  AMP <=> ADP. ATP + AMP <=> 2 ADP (R00127, EC 2.7.4.3). Catalysed by adenylate kinase: HGK82_06020.
  IMP <=> 1-(5'-Phosphoribosyl)-5-formamido-4-imidazolecarboxamide. IMP + H2O <=> 1-(5'-Phosphoribosyl)-5-formamido-4-imidazolecarboxamide (R01127, EC 3.5.4.10). Catalysed by phosphoribosylaminoimidazolecarboxamide formyltransferase / IMP cyclohydrolase: purH (HGK82_10605).
  IMP <=> Xanthosine 5'-phosphate. IMP + NAD+ + H2O <=> Xanthosine 5'-phosphate + NADH + H+ (R01130, EC 1.1.1.205). Catalysed by IMP dehydrogenase: guaB (HGK82_18385).
  Xanthosine 5'-phosphate <=> Xanthine. Xanthosine 5'-phosphate + Diphosphate <=> Xanthine + 5-Phospho-alpha-D-ribose 1-diphosphate (R02142, EC 2.4.2.22, 2.4.2.8). Catalysed by hypoxanthine phosphoribosyltransferase: hpt (HGK82_11105); xanthine phosphoribosyltransferase: gpt (HGK82_05250).
  Xanthosine 5'-phosphate <=> Xanthosine. Xanthosine 5'-phosphate + H2O <=> Xanthosine + Orthophosphate (R02719, EC 3.1.3.5). Catalysed by 5'/3'-nucleotidase: surE (HGK82_04435).
  L-Asparagine <=> L-Aspartate. L-Asparagine + H2O <=> L-Aspartate + Ammonia (R00485, EC 3.5.1.1). Catalysed by L-asparaginase: HGK82_19485; L-asparaginase / beta-aspartyl-peptidase: HGK82_13775, HGK82_18545.
  Sulfate <=> Adenylyl sulfate. ATP + Sulfate <=> Diphosphate + Adenylyl sulfate (R00529, EC 2.7.7.4). Catalysed by bifunctional enzyme CysN/CysC: cysN (HGK82_00360); sulfate adenylyltransferase subunit 2: cysD (HGK82_00355).
  L-Asparagine <=> L-Aspartate. ATP + L-Aspartate + L-Glutamine + H2O <=> AMP + Diphosphate + L-Asparagine + L-Glutamate (R00578, EC 6.3.5.4). Catalysed by asparagine synthase (glutamine-hydrolysing): HGK82_17930.
  Ethanol <=> Acetaldehyde. Ethanol + NADP+ <=> Acetaldehyde + NADPH + H+ (R00746, EC 1.1.1.2). Catalysed by alcohol dehydrogenase (NADP+): HGK82_20510.
  Ethanol <=> Acetaldehyde. Ethanol + NAD+ <=> Acetaldehyde + NADH + H+ (R00754, EC 1.1.1.1). Catalysed by alcohol dehydrogenase: HGK82_04265, HGK82_21875; S-(hydroxymethyl)glutathione dehydrogenase / alcohol dehydrogenase: HGK82_13120; alcohol dehydrogenase, propanol-preferring: adhP (HGK82_00410), HGK82_16510.
  5-Phosphoribosylamine <=> 5-Phospho-alpha-D-ribose 1-diphosphate. 5-Phosphoribosylamine + Diphosphate + L-Glutamate <=> L-Glutamine + 5-Phospho-alpha-D-ribose 1-diphosphate + H2O (R01072, EC 2.4.2.14). Catalysed by amidophosphoribosyltransferase: HGK82_02080.
  L-Leucine <=> 4-Methyl-2-oxopentanoate. L-Leucine + 2-Oxoglutarate <=> 4-Methyl-2-oxopentanoate + L-Glutamate (R01090, EC 2.6.1.42). Catalysed by branched-chain amino acid aminotransferase: HGK82_08205, HGK82_21330.
  Butanoyl-CoA <=> Crotonoyl-CoA. Butanoyl-CoA + FAD <=> FADH2 + Crotonoyl-CoA (R01175, EC 1.3.8.1, 1.3.8.7). Catalysed by butyryl-CoA dehydrogenase: HGK82_18655; acyl-CoA dehydrogenase: HGK82_08655, HGK82_22840.
  alpha-D-Glucose <=> beta-D-Glucose (R01602, EC 5.1.3.3). Catalysed by aldose 1-epimerase: HGK82_04300.
  beta-D-Glucose <=> beta-D-Glucose 6-phosphate. ATP + beta-D-Glucose <=> ADP + beta-D-Glucose 6-phosphate (R01600, EC 2.7.1.2). Catalysed by glucokinase: HGK82_09380.
  Apo-[acyl-carrier protein] <=> Acyl-carrier protein. CoA + Apo-[acyl-carrier protein] <=> Adenosine 3',5'-bisphosphate + Acyl-carrier protein (R01625, EC 2.7.8.7). Catalysed by holo-[acyl-carrier protein] synthase: HGK82_02965.
  alpha-D-Glucose <=> alpha-D-Glucose 6-phosphate. ATP + alpha-D-Glucose <=> ADP + alpha-D-Glucose 6-phosphate (R01786, EC 2.7.1.2). Catalysed by glucokinase: HGK82_09380.
  (S)-3-Hydroxybutanoyl-CoA <=> Acetoacetyl-CoA. (S)-3-Hydroxybutanoyl-CoA + NAD+ <=> Acetoacetyl-CoA + NADH + H+ (R01975, EC 1.1.1.35). Catalysed by 3-hydroxyacyl-CoA dehydrogenase / enoyl-CoA hydratase / 3-hydroxybutyryl-CoA epimerase: HGK82_22905.
  N-Acetylornithine <=> N-Acetyl-L-glutamate 5-semialdehyde. N-Acetylornithine + 2-Oxoglutarate <=> N-Acetyl-L-glutamate 5-semialdehyde + L-Glutamate (R02283, EC 2.6.1.11). Catalysed by acetylornithine/N-succinyldiaminopimelate aminotransferase: HGK82_01245.
  Prunasin <=> Mandelonitrile. Prunasin + H2O <=> Mandelonitrile + D-Glucose (R02558, EC 3.2.1.21). Catalysed by beta-glucosidase: HGK82_15440.
  (R,R)-Butane-2,3-diol <=> (R)-Acetoin. (R,R)-Butane-2,3-diol + NAD+ <=> (R)-Acetoin + NADH + H+ (R02946, EC 1.1.1.4). Catalysed by (R,R)-butanediol dehydrogenase / meso-butanediol dehydrogenase / diacetyl reductase: HGK82_20390.
  Prunasin <=> Amygdalin. Prunasin + D-Glucose <=> Amygdalin + H2O (R02985, EC 3.2.1.21). Catalysed by beta-glucosidase: HGK82_15440.
  (S)-3-Hydroxybutanoyl-CoA <=> Crotonoyl-CoA. (S)-3-Hydroxybutanoyl-CoA <=> Crotonoyl-CoA + H2O (R03026, EC 4.2.1.150, 4.2.1.17). Catalysed by enoyl-CoA hydratase: HGK82_12405; short-chain-enoyl-CoA hydratase: HGK82_11615, HGK82_23015; 3-hydroxyacyl-CoA dehydrogenase / enoyl-CoA hydratase / 3-hydroxybutyryl-CoA epimerase: HGK82_22905.
  (S)-2-Methylbutanoyl-CoA <=> 2-Methylbut-2-enoyl-CoA. (S)-2-Methylbutanoyl-CoA + Acceptor <=> 2-Methylbut-2-enoyl-CoA + Reduced acceptor (R03172, EC 1.3.8.1, 1.3.8.7). Catalysed by butyryl-CoA dehydrogenase: HGK82_18655; acyl-CoA dehydrogenase: HGK82_08655, HGK82_22840.
  Links (S)-2-Methylbutanoyl-CoA and CoA. (S)-2-Methylbutanoyl-CoA + Enzyme N6-(dihydrolipoyl)lysine <=> CoA + [Dihydrolipoyllysine-residue (2-methylpropanoyl)transferase] S-(2-methylbutanoyl)dihydrolipoyllysine (R03174, EC 2.3.1.168). Catalysed by 2-oxoisovalerate dehydrogenase E2 component (dihydrolipoyl transacylase): HGK82_20245.
  5-Phosphoribosylamine <=> 5'-Phosphoribosylglycinamide. ATP + 5-Phosphoribosylamine + Glycine <=> ADP + Orthophosphate + 5'-Phosphoribosylglycinamide (R04144, EC 6.3.4.13). Catalysed by phosphoribosylamine---glycine ligase: purD (HGK82_01925).
  5'-Phosphoribosylglycinamide <=> 5'-Phosphoribosyl-N-formylglycinamide. 10-Formyltetrahydrofolate + 5'-Phosphoribosylglycinamide <=> Tetrahydrofolate + 5'-Phosphoribosyl-N-formylglycinamide (R04325, EC 2.1.2.2). Catalysed by phosphoribosylglycinamide formyltransferase 1: HGK82_03225.
  5'-Phosphoribosyl-N-formylglycinamide <=> 2-(Formamido)-N1-(5'-phosphoribosyl)acetamidine. ATP + 5'-Phosphoribosyl-N-formylglycinamide + L-Glutamine + H2O <=> ADP + Orthophosphate + 2-(Formamido)-N1-(5'-phosphoribosyl)acetamidine + L-Glutamate (R04463, EC 6.3.5.3). Catalysed by phosphoribosylformylglycinamidine synthase subunit PurS: purS (HGK82_04220); phosphoribosylformylglycinamidine synthase subunit PurQ / glutaminase: purQ; phosphoribosylformylglycinamidine synthase subunit PurL: purL (HGK82_04190).
  2-(Formamido)-N1-(5'-phosphoribosyl)acetamidine <=> Aminoimidazole ribotide. ATP + 2-(Formamido)-N1-(5'-phosphoribosyl)acetamidine <=> ADP + Orthophosphate + Aminoimidazole ribotide (R04208, EC 6.3.3.1). Catalysed by phosphoribosylformylglycinamidine cyclo-ligase: HGK82_03230.
  Aminoimidazole ribotide <=> 5-Carboxyamino-1-(5-phospho-D-ribosyl)imidazole. ATP + Aminoimidazole ribotide + HCO3- <=> ADP + Orthophosphate + 5-Carboxyamino-1-(5-phospho-D-ribosyl)imidazole (R07404, EC 6.3.4.18). Catalysed by 5-(carboxyamino)imidazole ribonucleotide synthase: HGK82_10270.
  5-Carboxyamino-1-(5-phospho-D-ribosyl)imidazole <=> 1-(5-Phospho-D-ribosyl)-5-amino-4-imidazolecarboxylate (R07405, EC 5.4.99.18). Catalysed by 5-(carboxyamino)imidazole ribonucleotide mutase: purE (HGK82_10265).
  1-(5-Phospho-D-ribosyl)-5-amino-4-imidazolecarboxylate <=> 1-(5'-Phosphoribosyl)-5-amino-4-(N-succinocarboxamide)-imidazole. ATP + 1-(5-Phospho-D-ribosyl)-5-amino-4-imidazolecarboxylate + L-Aspartate <=> ADP + Orthophosphate + 1-(5'-Phosphoribosyl)-5-amino-4-(N-succinocarboxamide)-imidazole (R04591, EC 6.3.2.6). Catalysed by phosphoribosylaminoimidazole-succinocarboxamide synthase: HGK82_04225.
  1-(5'-Phosphoribosyl)-5-amino-4-(N-succinocarboxamide)-imidazole <=> 1-(5'-Phosphoribosyl)-5-amino-4-imidazolecarboxamide. 1-(5'-Phosphoribosyl)-5-amino-4-(N-succinocarboxamide)-imidazole <=> Fumarate + 1-(5'-Phosphoribosyl)-5-amino-4-imidazolecarboxamide (R04559, EC 4.3.2.2). Catalysed by adenylosuccinate lyase: HGK82_04250.
  1-(5'-Phosphoribosyl)-5-amino-4-imidazolecarboxamide <=> 1-(5'-Phosphoribosyl)-5-formamido-4-imidazolecarboxamide. 10-Formyltetrahydrofolate + 1-(5'-Phosphoribosyl)-5-amino-4-imidazolecarboxamide <=> Tetrahydrofolate + 1-(5'-Phosphoribosyl)-5-formamido-4-imidazolecarboxamide (R04560, EC 2.1.2.3). Catalysed by phosphoribosylaminoimidazolecarboxamide formyltransferase / IMP cyclohydrolase: purH.
  (2S,3S)-3-Hydroxy-2-methylbutanoyl-CoA <=> 2-Methylacetoacetyl-CoA. (2S,3S)-3-Hydroxy-2-methylbutanoyl-CoA + NAD+ <=> 2-Methylacetoacetyl-CoA + NADH + H+ (R04203, EC 1.1.1.35). Catalysed by 3-hydroxyacyl-CoA dehydrogenase / enoyl-CoA hydratase / 3-hydroxybutyryl-CoA epimerase: HGK82_22905.
  (2S,3S)-3-Hydroxy-2-methylbutanoyl-CoA <=> 2-Methylbut-2-enoyl-CoA. (2S,3S)-3-Hydroxy-2-methylbutanoyl-CoA <=> 2-Methylbut-2-enoyl-CoA + H2O (R04204, EC 4.2.1.17). Catalysed by enoyl-CoA hydratase: HGK82_12405; 3-hydroxyacyl-CoA dehydrogenase / enoyl-CoA hydratase / 3-hydroxybutyryl-CoA epimerase: HGK82_22905.
  2-Octaprenyl-6-methoxy-1,4-benzoquinone <=> 2-Octaprenyl-3-methyl-6-methoxy-1,4-benzoquinone. 2-Octaprenyl-6-methoxy-1,4-benzoquinone + S-Adenosyl-L-methionine <=> 2-Octaprenyl-3-methyl-6-methoxy-1,4-benzoquinone + S-Adenosyl-L-homocysteine (R04990). Catalysed by demethylmenaquinone methyltransferase / 2-methoxy-6-polyprenyl-1,4-benzoquinol methylase: ubiE.
  2-Octaprenyl-3-methyl-5-hydroxy-6-methoxy-1,4-benzoquinone <=> Ubiquinone-8. 2-Octaprenyl-3-methyl-5-hydroxy-6-methoxy-1,4-benzoquinone + S-Adenosyl-L-methionine <=> Ubiquinone-8 + S-Adenosyl-L-homocysteine (R05614, EC 2.1.1.64). Catalysed by 2-polyprenyl-6-hydroxyphenyl methylase / 3-demethylubiquinone-9 3-methyltransferase: ubiG.
  meso-2,3-Butanediol <=> (S)-Acetoin. meso-2,3-Butanediol + NAD+ <=> (S)-Acetoin + NADH + H+ (R10504, EC 1.1.1.-). Catalysed by (R,R)-butanediol dehydrogenase / meso-butanediol dehydrogenase / diacetyl reductase: HGK82_20390.
  UDP-glucose <=> D-Glucose 1-phosphate. UTP + D-Glucose 1-phosphate <=> Diphosphate + UDP-glucose (R00289, EC 2.7.7.9). Catalysed by UTP--glucose-1-phosphate uridylyltransferase: galU (HGK82_14540).
  D-Fructose <=> D-Fructose 6-phosphate. ATP + D-Fructose <=> ADP + D-Fructose 6-phosphate (R00760, EC 2.7.1.4). Catalysed by fructokinase: HGK82_13045.
  UDP-glucose <=> alpha,alpha'-Trehalose 6-phosphate. UDP-glucose + alpha-D-Glucose 6-phosphate <=> UDP + alpha,alpha'-Trehalose 6-phosphate (R02737, EC 2.4.1.15). Catalysed by trehalose 6-phosphate synthase: otsA (HGK82_02540).
  alpha,alpha'-Trehalose 6-phosphate <=> alpha,alpha-Trehalose. alpha,alpha'-Trehalose 6-phosphate + H2O <=> alpha,alpha-Trehalose + Orthophosphate (R02778, EC 3.1.3.12). Catalysed by trehalose 6-phosphate phosphatase: otsB (HGK82_02535).
  (S)-3-Methyl-2-oxopentanoic acid + Enzyme N6-(lipoyl)lysine <=> [Dihydrolipoyllysine-residue (2-methylpropanoyl)transferase] S-(2-methylbutanoyl)dihydrolipoyllysine + CO2 (R04225, EC 1.2.4.4). Catalysed by 2-oxoisovalerate dehydrogenase E1 component subunit alpha: HGK82_20235; 2-oxoisovalerate dehydrogenase E1 component subunit beta: HGK82_20240.
  Prephytoene diphosphate <=> all-trans-Phytoene + Diphosphate (R07270, EC 2.5.1.32). Catalysed by 15-cis-phytoene synthase: HGK82_04470.
  Enzyme N6-(dihydrolipoyl)lysine + NAD+ <=> Enzyme N6-(lipoyl)lysine + NADH + H+ (R07618, EC 1.8.1.4). Catalysed by dihydrolipoyl dehydrogenase: lpdA, HGK82_11390.

[Other genes on the map]
  HGK82_02360: pyruvate, phosphate dikinase [K01006; EC 2.7.9.1]
  plsX (HGK82_03595): phosphate acyltransferase PlsX [K03621; EC 2.3.1.274]
  HGK82_18710: SCP2 domain-containing protein [K24843]

[Modules complete in this genome]
  Valine/isoleucine biosynthesis, pyruvate => valine / 2-oxobutanoate => isoleucine (M00019)
  Cysteine biosynthesis, serine => cysteine (M00021)
  Shikimate pathway, phosphoenolpyruvate + erythrose-4P => chorismate (M00022)
  Tryptophan biosynthesis, chorismate => tryptophan (M00023)
  Histidine biosynthesis, PRPP => histidine (M00026)
  Glyoxylate cycle (M00012)
  Threonine biosynthesis, aspartate => homoserine => threonine (M00018)
  Leucine biosynthesis, 2-oxoisovalerate => 2-oxoisocaproate (M00432)
  dTDP-L-Rha biosynthesis, Glc-1P => dTDP-L-Rha (M00793)
  Aerobactin biosynthesis, lysine => aerobactin (M00918)

[Related pathways]
  Glycolysis / Gluconeogenesis; Citrate cycle (TCA cycle); Pentose phosphate pathway; Ascorbate and aldarate metabolism; Ubiquinone and other terpenoid-quinone biosynthesis; Arginine biosynthesis; Purine metabolism; Alanine, aspartate and glutamate metabolism; Glycine, serine and threonine metabolism; Monobactam biosynthesis; Cysteine and methionine metabolism; Valine, leucine and isoleucine degradation; Valine, leucine and isoleucine biosynthesis; Lysine biosynthesis; Carbapenem biosynthesis; Histidine metabolism; Tryptophan metabolism; Phenylalanine, tyrosine and tryptophan biosynthesis; Novobiocin biosynthesis; Phenazine biosynthesis; Phosphonate and phosphinate metabolism; Cyanoamino acid metabolism; Starch and sucrose metabolism; Streptomycin biosynthesis; Polyketide sugar unit biosynthesis; Acarbose and validamycin biosynthesis; Glycerophospholipid metabolism; Glyoxylate and dicarboxylate metabolism; Butanoate metabolism; Riboflavin metabolism; Pantothenate and CoA biosynthesis; Porphyrin metabolism; Terpenoid backbone biosynthesis; Carotenoid biosynthesis; Biosynthesis of various other secondary metabolites; Biosynthesis of various plant secondary metabolites
